Gut microbiome atlas model msp_0732: Butanoate metabolism
Organism: Clostridiales bacterium CIM:MAG 442 (metagenomic species pangenome msp_0732)
7 reactions.
The model file names no subsystems; reactions are grouped by the subsystem or pathway that their identifiers have in BiGG, VMH, KEGG or MetaCyc, so a group may be only a fragment of its pathway.

1. butyraldehyde:NAD+ oxidoreductase (CoA-acetylating), EC 1.2.1.10, 1.2.1.57
   NAD + CoA + Butanal -> NADH + H+ + Butyryl-CoA  (cytosol)

2. 4-Hydroxybutanoate:NAD+ oxidoreductase, EC 1.1.1.61
   NADH + H+ + 4-Oxobutanoate -> NAD + 4-Hydroxybutanoate  (cytosol)

3. acetyl-CoA: 4-hydroxybutanoate CoA transferase, EC 2.8.3.-
   Acetyl-CoA + 4-Hydroxybutanoate <-> Acetate + 4-Hydroxybutyryl-CoA  (cytosol)

4. 4-hydroxybutyryl-CoA dehydratase, EC 4.2.1.120
   4-Hydroxybutyryl-CoA <-> H2O + 3-Butenoyl-CoA  (cytosol)

5. Vinylacetyl-CoA delta3-delta2-isomerase, EC 5.3.3.3
   3-Butenoyl-CoA <-> Crotonyl-CoA  (cytosol)

6. Acetoin:NAD+ oxidoreductase, EC 1.1.1.5, 1.1.1.4
   NADH + H+ + DTYL -> NAD + ACTN  (cytosol)

7. 3-Butyn-1-al:NAD+ oxidoreductase, EC 1.2.1.3
   H2O + NAD + 3-Butyn-1-al -> NADH + 2 H+ + 3-Butynoate  (cytosol)